Galactose metabolism in Escherichia coli MP021017 10
Subsystem of AGORA2 Escherichia coli MP021017 10, a genome-scale metabolic model of Escherichia coli MP021017 10, version 2.01. It holds 11 reactions and 18 genes.

- 2-Dehydro-3-deoxy-D-galactonate 6-phosphate <-> Glyceraldehyde 3-phosphate + Pyruvate in the cytosol. 2-dehydro-3-deoxy-6-phosphogalactonate aldolase (EC 4.1.2.21), encoded by ECMP02101710_RS02990 or ECMP02101710_RS06155.
- D-Tagatose 1,6-biphosphate <-> Dihydroxyacetone phosphate + Glyceraldehyde 3-phosphate in the cytosol. Tagatose-bisphosphate aldolase (EC 4.1.2.40), encoded by ECMP02101710_RS05765.
- 6-Phospho-D-galactose <-> D-Tagatose 6-phosphate in the cytosol. galactose-6-phosphate isomerase (EC 5.3.1.26), encoded by WP_001408194.1 or ECMP02101710_RS21325.
- D-Galactonate -> 2-Dehydro-3-deoxy-D-galactonate + H2O in the cytosol. galactonate dehydratase (EC 4.2.1.6), encoded by ECMP02101710_RS02995 or ECMP02101710_RS02995.
- 3-Ketolactose + H2O <-> 3-Keto-beta-D-galactose + beta D-glucose in the cytosol. 3-Ketolactose galactohydrolase, encoded by ECMP02101710_RS20265.
- H2O + Lactose -> D-Galactose + D-glucose in the cytosol. b-galactosidase (EC 3.2.1.23), encoded by ECMP02101710_RS20265 or ECMP02101710_RS20265.
- ATP + D-Galactose -> ADP + D-galactopyranose 1-phosphate + H+ in the cytosol. Galactokinase (EC 2.7.1.6), encoded by WP_001427167.1 or ECMP02101710_RS18465.
- D-galactopyranose 1-phosphate + H+ + UTP <-> Diphosphate + UDP-D-galactose(2-) in the cytosol. Galactose-1-Phosphate Uridylyltransferase (EC 2.7.7.10, 2.7.7.64), encoded by WP_000191497.1 or ECMP02101710_RS18460.
- UDPglucose <-> UDP-D-galactose(2-) in the cytosol. UDPglucose 4-Epimerase (EC 5.1.3.2), encoded by ECMP02101710_RS18455 or ECMP02101710_RS11715 or WP_001265438.1.
- D-galactopyranose 1-phosphate + UDPglucose <-> D-Glucose 1-phosphate + UDP-D-galactose(2-) in the cytosol. UDPglucose-Hexose-1-Phosphate Uridylyltransferase (EC 2.7.7.12), no gene assigned.
- D-Glucose 1-phosphate + H+ + UTP <-> Diphosphate + UDPglucose in the cytosol. UTP-Glucose-1-Phosphate Uridylyltransferase (EC 2.7.7.9), encoded by WP_000718995.1 or ECMP02101710_RS16030 or WP_000183060.1 or ECMP02101710_RS11660.